A KEGG organism pathway
Organism: Bordetella pertussis Tohama I (Prokaryotes > Bacteria > Betaproteobacteria > Bordetella)
Projected from a reference pathway through KEGG orthologs, so not all of it need apply to this organism.

## Reactions
* Ammonia => L-Glutamine. ATP + L-Glutamate + Ammonia <=> ADP + Orthophosphate + L-Glutamine (R00253, EC 6.3.1.2). Catalysed by glutamine synthetase: glnA (BP1596).
* L-Glutamate <=> Ammonia. L-Glutamate + NAD+ + H2O <=> 2-Oxoglutarate + Ammonia + NADH + H+ (R00243, EC 1.4.1.3). Catalysed by glutamate dehydrogenase (NAD(P)+): gdhA (BP1857).
* L-Glutamate <=> Ammonia. L-Glutamate + NADP+ + H2O <=> 2-Oxoglutarate + Ammonia + NADPH + H+ (R00248, EC 1.4.1.13, 1.4.1.3, 1.4.1.4). Catalysed by glutamate dehydrogenase (NAD(P)+): gdhA; glutamate dehydrogenase (NADP+): gdhA (BP0368); glutamate synthase (NADPH) large chain: gltB (BP3753); glutamate synthase (NADPH) small chain: BP3754.
* L-Glutamine => L-Glutamate. 2 L-Glutamate + NADP+ <=> L-Glutamine + 2-Oxoglutarate + NADPH + H+ (R00114, EC 1.4.1.13). Catalysed by glutamate synthase (NADPH) large chain: gltB; glutamate synthase (NADPH) small chain: BP3754.
* CO2 => HCO3-. HCO3- + H+ <=> CO2 + H2O (R10092, EC 4.2.1.1). Catalysed by carbonic anhydrase: BP3425.
* 2-Nitropropane => Nitrite. Ethylnitronate + Oxygen + Reduced FMN <=> Acetaldehyde + Nitrite + FMN + H2O (R00025, EC 1.13.12.16). Catalysed by nitronate monooxygenase: BP3306.
* Formamide => Ammonia + Formate. Formamide + H2O <=> Formate + Ammonia (R00524, EC 3.5.1.49). Catalysed by formamidase: fmdA (BP1516).

The pathway described above: Nitrogen metabolism - Bordetella pertussis Tohama I
KEGG pathway bpe00910
Class: Metabolism > Energy metabolism

The biological process of the nitrogen cycle is a complex interplay among different microorganisms catalyzing different reactions, where nitrogen is found in various oxidation states ranging from +5 in nitrate to -3 in ammonia. The core nitrogen cycle involves four reduction pathways and two oxidation pathways. Nitrogen fixation is the process of reducing atmospheric molecular nitrogen to ammonia, a biologically useful reduced form incorporated into amino acids and other vital compounds. The ability of fixing atmospheric nitrogen by the nitrogenase enzyme complex is present in restricted prokaryotes (diazotrophs). The other reduction pathways are assimilatory nitrate reduction and dissimilatory nitrate reduction both for conversion to ammonia, and denitrification. Denitrification is a respiration in which nitrate or nitrite is reduced as a terminal electron acceptor under low oxygen or anoxic conditions, producing gaseous nitrogen compounds (N2, NO and N2O) to the atmosphere. The two oxidation pathways are nitrification and anaerobic ammonium oxidation (anammox). Nitrification is the oxidation of ammonia (NH3) with oxygen into nitrite followed by the oxidation of nitrite into nitrate. The first step is performed by ammonia-oxidizing microorganisms (e.g., Nitrosomonas and Nitrosococcus) and the second step by nitrite-oxidizing microorganisms (e.g., Nitrobacter). Anammox is a biochemical process of oxidizing ammonium (NH4+) into dinitrogen gas (N2) using nitrite as an electron acceptor. It occurs in the anammoxosome, a membrane bound compartment inside the cytoplasm, of anammox bacteria (e.g., Planctomycetes).
